De Novo Triacylglycerol Biosynthesis TG(18:3(9Z,12Z,15Z)/20:4(5Z,8Z,11Z,14Z)/22:1(13Z)) (SMP0067189, PW068199)

Organism: Mus musculus
Category: Metabolite Pathway / Metabolic

Description
A triglyceride (TG, triacylglycerol, TAG, or triacylglyceride) is an ester derived from glycerol and three fatty acids. Triglycerides are the main constituents of body fat in humans and other animals, as well as vegetable fat. They are also present in the blood to enable the bidirectional transference of adipose fat and blood glucose from the liver, and are a major component of human skin oils (Wikipedia). De novo biosynthesis of triglycerides is also known as the phosphatidic acid pathway, and it is mainly associated with the liver and adipose tissue. All membrane-localized enzymes are coloured dark green in the image. First, dihydroxyacetone phosphate (or glycerone phosphate) from glycolysis is used by the cytosolic enzyme glycerol-3-phosphate dehydrogenase [NAD(+)] to synthesize sn-glycerol 3-phosphate. Second, the mitochondrial outer membrane enzyme glycerol-3-phosphate acyltransferase esterifies an acyl-group to the sn-1 position of sn-glycerol 3-phosphate to form 1-acyl-sn-glycerol 3-phosphate (lysophosphatidic acid or LPA). The next three steps are localized to the endoplasmic reticulum membrane. The enzyme 1-acyl-sn-glycerol-3-phosphate acyltransferase converts LPA into phosphatidic acid (1,2-diacyl-sn-glycerol 3-phosphate) by esterifying an acyl-group to the sn-2 position of the glycerol backbone. Next, magnesium-dependent phosphatidate phosphatase catalyzes the conversion of phosphatidic acid into diacylglycerol. Last, the enzyme diacylglycerol O-acyltransferase synthesizes triacylglycerol from diacylglycerol and a fatty acyl-CoA.

Proteins
Diacylglycerol O-acyltransferase 1 (Dgat1, Q9Z2A7); Glycerol-3-phosphate acyltransferase 1, mitochondrial (Gpam, Q61586); Phosphatidate phosphatase LPIN1 (Lpin1, Q91ZP3); 1-acyl-sn-glycerol-3-phosphate acyltransferase beta (Agpat2, Q8K3K7); Glycerol-3-phosphate dehydrogenase [NAD(+)], cytoplasmic (Gpd1, P13707)

Metabolites
Arachidonyl-CoA; Coenzyme A; DG(18:3(9Z,12Z,15Z)/20:4(5Z,8Z,11Z,14Z)/0:0); Dihydroxyacetone phosphate; Erucoyl-CoA; Glycerol 3-phosphate; Hydrogen Ion; LPA(18:3(9Z,12Z,15Z)/0:0); NAD; NADH; PA(18:3(9Z,12Z,15Z)/20:4(5Z,8Z,11Z,14Z)); Phosphate; TG(18:3(9Z,12Z,15Z)/20:4(5Z,8Z,11Z,14Z)/22:1(13Z)); Water; alpha-Linolenoyl-CoA

Steps
1. NADH + Dihydroxyacetone phosphate + Hydrogen Ion => NAD + Glycerol 3-phosphate; catalysed by Glycerol-3-phosphate dehydrogenase [NAD(+)], cytoplasmic (Gpd1)
2. alpha-Linolenoyl-CoA + Glycerol 3-phosphate => Coenzyme A + LPA(18:3(9Z,12Z,15Z)/0:0); catalysed by Glycerol-3-phosphate acyltransferase 1, mitochondrial (Gpam)
3. Transport: LPA(18:3(9Z,12Z,15Z)/0:0) [Mitochondrial Outer Membrane] => LPA(18:3(9Z,12Z,15Z)/0:0) [Endoplasmic Reticulum Membrane]
4. Arachidonyl-CoA + LPA(18:3(9Z,12Z,15Z)/0:0) => Coenzyme A + PA(18:3(9Z,12Z,15Z)/20:4(5Z,8Z,11Z,14Z)); catalysed by 1-acyl-sn-glycerol-3-phosphate acyltransferase beta (Agpat2)
5. Water + PA(18:3(9Z,12Z,15Z)/20:4(5Z,8Z,11Z,14Z)) => DG(18:3(9Z,12Z,15Z)/20:4(5Z,8Z,11Z,14Z)/0:0) + Phosphate; catalysed by Phosphatidate phosphatase LPIN1 (Lpin1)
6. DG(18:3(9Z,12Z,15Z)/20:4(5Z,8Z,11Z,14Z)/0:0) + Erucoyl-CoA => Coenzyme A + TG(18:3(9Z,12Z,15Z)/20:4(5Z,8Z,11Z,14Z)/22:1(13Z)); catalysed by Diacylglycerol O-acyltransferase 1 (Dgat1)

Linked pathways
Glycolysis via Dihydroxyacetone phosphate

References
PMID 8944226, PMID 3027100, PMID 3755721, PMID 3015943, PMID 11792863, PMID 11138012, PMID 16141072